Organism: Rattus norvegicus
Category: Metabolic

Reactions and transport
1. NADH + Dihydroxyacetone phosphate + Hydrogen Ion => NAD + Glycerol 3-phosphate; enzyme: Glycerol-3-phosphate dehydrogenase [NAD(+)], cytoplasmic (Gpd1l)
2. Decanoyl-CoA + Glycerol 3-phosphate => Coenzyme A + LPA(10:0/0:0); enzyme: Glycerol-3-phosphate acyltransferase 2, mitochondrial (Gpat2)
3. Transport: LPA(10:0/0:0) [Mitochondrial Outer Membrane] => LPA(10:0/0:0) [Endoplasmic Reticulum Membrane]
4. LPA(10:0/0:0) + Docosanoyl-CoA => Coenzyme A + PA(10:0/22:0); enzyme: 1-acylglycerol-3-phosphate O-acyltransferase 1
5. Water + PA(10:0/22:0) => DG(10:0/22:0/0:0) + Phosphate; enzyme: Lipin 2
6. Anteisoheptadecanoyl-CoA + DG(10:0/22:0/0:0) => Coenzyme A + TG(10:0/22:0/a-17:0); enzyme: Diacylglycerol O-acyltransferase (Dgat1)

Linked pathways
Glycolysis via Dihydroxyacetone phosphate

Proteins
Glycerol-3-phosphate dehydrogenase [NAD(+)] (Gpd1l, D3ZAP9); Glycerol-3-phosphate acyltransferase 2, mitochondrial (Gpat2, D3ZI76); 1-acylglycerol-3-phosphate O-acyltransferase 1; Lipin 2; Diacylglycerol O-acyltransferase 1 (Dgat1, Q9ERM3)

Metabolites
Anteisoheptadecanoyl-CoA; Coenzyme A; DG(10:0/22:0/0:0); Decanoyl-CoA; Dihydroxyacetone phosphate; Docosanoyl-CoA; Glycerol 3-phosphate; Hydrogen Ion; LPA(10:0/0:0); NAD; NADH; PA(10:0/22:0); Phosphate; TG(10:0/22:0/a-17:0); Water

Description
A triglyceride (TG, triacylglycerol, TAG, or triacylglyceride) is an ester derived from glycerol and three fatty acids. Triglycerides are the main constituents of body fat in humans and other animals, as well as vegetable fat. They are also present in the blood to enable the bidirectional transference of adipose fat and blood glucose from the liver, and are a major component of human skin oils (Wikipedia). De novo biosynthesis of triglycerides is also known as the phosphatidic acid pathway, and it is mainly associated with the liver and adipose tissue. All membrane-localized enzymes are coloured dark green in the image. First, dihydroxyacetone phosphate (or glycerone phosphate) from glycolysis is used by the cytosolic enzyme glycerol-3-phosphate dehydrogenase [NAD(+)] to synthesize sn-glycerol 3-phosphate. Second, the mitochondrial outer membrane enzyme glycerol-3-phosphate acyltransferase esterifies an acyl-group to the sn-1 position of sn-glycerol 3-phosphate to form 1-acyl-sn-glycerol 3-phosphate (lysophosphatidic acid or LPA). The next three steps are localized to the endoplasmic reticulum membrane. The enzyme 1-acyl-sn-glycerol-3-phosphate acyltransferase converts LPA into phosphatidic acid (1,2-diacyl-sn-glycerol 3-phosphate) by esterifying an acyl-group to the sn-2 position of the glycerol backbone. Next, magnesium-dependent phosphatidate phosphatase catalyzes the conversion of phosphatidic acid into diacylglycerol. Last, the enzyme diacylglycerol O-acyltransferase synthesizes triacylglycerol from diacylglycerol and a fatty acyl-CoA.

Pathway: De Novo Triacylglycerol Biosynthesis TG(10:0/22:0/a-17:0) (SMP0105033, PW106074)